purine deoxyribonucleosides degradation I in an organism or community that the file does not name
Subsystem of SRR22360833_bin.13 (ParkinsonLab/Chicken_microbiome), a genome-scale metabolic model of an organism or community that the file does not name. It holds 13 reactions and 1 gene.

- H2O + H+ + Adenosine => NH3 + Inosine in the cytosol. Adenosine aminohydrolase (EC 3.5.4.4), no gene assigned. KEGG R01560; MetaNetX MNXR95432.
- Phosphate + Inosine <=> Ribose 1-phosphate + HYXN in the cytosol. inosine:phosphate alpha-D-ribosyltransferase (EC 2.4.2.1), encoded by k141_193792_6334_5552. KEGG R01863; MetaNetX MNXR103347.
- Phosphate + Deoxyinosine <=> HYXN + deoxyribose-1-phosphate in the cytosol. Deoxyinosine:orthophosphate ribosyltransferase (EC 2.4.2.1), encoded by k141_193792_6334_5552. KEGG R02748; MetaNetX MNXR103348.
- Phosphate + Deoxyguanosine <=> Guanine + deoxyribose-1-phosphate in the cytosol. Deoxyguanosine:orthophosphate ribosyltransferase (EC 2.4.2.1), encoded by k141_193792_6334_5552. KEGG R01969; MetaNetX MNXR103346.
- Phosphate + Guanosine <=> Ribose 1-phosphate + Guanine in the cytosol. guanosine:phosphate alpha-D-ribosyltransferase (EC 2.4.2.1), encoded by k141_193792_6334_5552. KEGG R02147; MetaNetX MNXR103345.
- Phosphate + Adenosine <=> Adenine + Ribose 1-phosphate in the cytosol. Adenosine:phosphate alpha-D-ribosyltransferase (EC 2.4.2.1), encoded by k141_193792_6334_5552. KEGG R01561; MetaNetX MNXR103343.
- Phosphate + Deoxyadenosine <=> Adenine + deoxyribose-1-phosphate in the cytosol. Deoxyadenosine:orthophosphate ribosyltransferase (EC 2.4.2.1), encoded by k141_193792_6334_5552. KEGG R02557; MetaNetX MNXR103344.
- Phosphate + Deoxyuridine <=> Uracil + deoxyribose-1-phosphate in the cytosol. deoxyuridine:orthophosphate 2-deoxy-D-ribosyltransferase (EC 2.4.2.1), encoded by k141_193792_6334_5552. KEGG R02484; MetaNetX MNXR97818.
- Phosphate + Nebularine <=> Ribose 1-phosphate + Purine in the cytosol. purine-nucleoside:phosphate ribosyltransferase (EC 2.4.2.1), encoded by k141_193792_6334_5552. KEGG R08368; MetaNetX MNXR103350.
- Phosphate + N-Ribosylnicotinamide => H+ + Ribose 1-phosphate + Nicotinamide in the cytosol. N-Ribosylnicotinamide:orthophosphate ribosyltransferase (EC 2.4.2.1), encoded by k141_193792_6334_5552. KEGG R02294; MetaNetX MNXR103048.
- Phosphate + Nicotinate D-ribonucleoside => H+ + Ribose 1-phosphate + Niacin in the cytosol. Nicotinate D-ribonucleoside:orthophosphate ribosyltransferase (EC 2.4.2.1), encoded by k141_193792_6334_5552. KEGG R02295; MetaNetX MNXR102011.
- Phosphate + Xanthosine => Ribose 1-phosphate + XAN in the cytosol. Xanthosine:orthophosphate ribosyltransferase (EC 2.4.2.1), encoded by k141_193792_6334_5552. KEGG R02297; MetaNetX MNXR103349.
- H2O + H+ + Deoxyadenosine => NH3 + Deoxyinosine in the cytosol. Deoxyadenosine aminohydrolase (EC 3.5.4.4), no gene assigned. KEGG R02556; MetaNetX MNXR97076.